A KEGG organism pathway
Organism: Mycoplasmoides genitalium M6282 (Prokaryotes > Bacteria > Mycoplasmatota > Mycoplasmoides)
Derived from the reference map by orthology, which does not show that the pathway is active here.

Reaction sequence 1:
1) UDP-glucose <=> UDP-alpha-D-galactose (R00291, EC 5.1.3.2). Catalysed by UDP-glucose 4-epimerase: CM3_00720.
2) UDP-alpha-D-galactose <=> UDP-alpha-D-galactofuranose (R00505, EC 5.4.99.9). Catalysed by UDP-galactopyranose mutase: CM3_00825.

Further reactions:
D-Glucose 1-phosphate <=> UDP-glucose. UTP + D-Glucose 1-phosphate <=> Diphosphate + UDP-glucose (R00289, EC 2.7.7.9). Catalysed by UTP--glucose-1-phosphate uridylyltransferase: CM3_02785.
D-Mannose 6-phosphate <=> D-Mannose 1-phosphate (R01818, EC 5.4.2.8). Catalysed by phosphomannomutase: CM3_00300.
alpha-D-Glucose 6-phosphate <=> beta-D-Fructose 6-phosphate (R02740, EC 5.3.1.9). Catalysed by glucose-6-phosphate isomerase: CM3_00685.
alpha-D-Glucose 6-phosphate <=> D-Fructose 6-phosphate (R13199, EC 5.3.1.9). Catalysed by glucose-6-phosphate isomerase: CM3_00685.
UDP-L-arabinose <=> UDP-L-arabinofuranose (R09009, EC 5.4.99.9). Catalysed by UDP-galactopyranose mutase: CM3_00825.
D-Glucose => alpha-D-Glucose 6-phosphate. Protein N(pi)-phospho-L-histidine + D-Glucose <=> Protein histidine + alpha-D-Glucose 6-phosphate (R02738, EC 2.7.1.199). Catalysed by glucose PTS system EIICBA or EIICB component: CM3_00430.

Name of this pathway: Amino sugar and nucleotide sugar metabolism - Mycoplasmoides genitalium M6282
KEGG pathway mgq00520
Class: Metabolism > Glycan biosynthesis and metabolism

Modules complete in this genome:
UDP-Galf biosynthesis, UDP-Glc => UDP-Galf (M01004)
